JX_bin_12_pep (JianfengLiu1/Biohydrogen_GEMs_iMeta): Transport, Outer Membrane
Organism: an organism or community that the file does not name
11 reactions.
The model file names no subsystems; reactions are grouped by the subsystem or pathway that their identifiers have in BiGG, VMH, KEGG or MetaCyc, so a group may be only a fragment of its pathway.

1. Co transport via diffusion (extracellular to periplasm)
   Carbon monoxide [extracellular space] <=> Carbon monoxide [periplasm]
   Genes: none (spontaneous)

Boundary reactions, extracellular space, leaves the system: Dodecanoate (n-C12:0); Hexadecanoate (n-C16:0); Hexadecenoate (n-C16:1); Octadecanoate (n-C18:0); Octadecenoate (n-C18:1); Tetradecanoate (n-C14:0); Tetradecenoate (n-C14:1).

Boundary reactions, extracellular space, both ways: L-Homocysteine.

Boundary reactions, periplasm, both ways: 3 hydroxydecanoic acid; 3 Hydroxy 4Z decenic acid.